One subsystem of Lactobacillus rhamnosus strain 526_LRHA (Tjmoutinho/Lactobacillus), a genome-scale metabolic model of Lacticaseibacillus rhamnosus: 12 reactions and 17 genes.
The model file names no subsystems; reactions are grouped by the subsystem or pathway that their identifiers have in BiGG, VMH, KEGG or MetaCyc, so a group may be only a fragment of its pathway.

1. ATP:alpha-D-glucose-1-phosphate adenylyltransferase, EC 2.7.7.27
   ATP + Glucose-1-phosphate <-> PPi + ADPglucose  (cytosol)
   Genes: 47715__SBML_DOThSBML_DOT__peg_._2820 and 47715__SBML_DOThSBML_DOT__peg_._2821

2. alpha,alpha-Trehalose:orthophosphate beta-D-glucosyltransferase, EC 2.4.1.64
   Phosphate + TRHL <-> D-Glucose + beta-D-Glucose 1-phosphate  (cytosol)
   Genes: 47715__SBML_DOThSBML_DOT__peg_._2981

3. Maltose:phosphate 1-beta-D-glucosyltransferase, EC 2.4.1.8
   Phosphate + Maltose <-> D-Glucose + beta-D-Glucose 1-phosphate  (cytosol)
   Genes: 47715__SBML_DOThSBML_DOT__peg_._2981

4. alpha,alpha-Trehalose-6-phosphate phosphoglucohydrolase, EC 3.2.1.122, 3.2.1.93
   H2O + Trehalose 6-phosphate <-> D-Glucose + D-glucose-6-phosphate  (cytosol)
   Genes: 47715__SBML_DOThSBML_DOT__peg_._1830 or 47715__SBML_DOThSBML_DOT__peg_._1929

5. Maltodextrin glucosidase (maltotriose), EC 2.4.1.8, 3.2.1.20
   H2O + Amylotriose <-> D-Glucose + Maltose  (cytosol)
   Genes: 47715__SBML_DOThSBML_DOT__peg_._1761 or 47715__SBML_DOThSBML_DOT__peg_._1762 or 47715__SBML_DOThSBML_DOT__peg_._581

6. alpha,alpha-Trehalose glucohydrolase, EC 3.2.1.28
   H2O + TRHL <-> 2 D-Glucose  (cytosol)
   Genes: 47715__SBML_DOThSBML_DOT__peg_._211

7. maltose glucohydrolase, EC 3.2.1.20
   H2O + Maltose -> 2 D-Glucose  (cytosol)
   Genes: (47715__SBML_DOThSBML_DOT__peg_._1761 or 47715__SBML_DOThSBML_DOT__peg_._1762 or 47715__SBML_DOThSBML_DOT__peg_._581) or 47715__SBML_DOThSBML_DOT__peg_._1828 or 47715__SBML_DOThSBML_DOT__peg_._249

8. beta-D-Glucose 1-phosphate 1,6-phosphomutase, EC 5.4.2.6
   beta-D-Glucose 1-phosphate <-> beta-D-Glucose 6-phosphate  (cytosol)
   Genes: 47715__SBML_DOThSBML_DOT__peg_._2980 or 47715__SBML_DOThSBML_DOT__peg_._2980

9. cellobiose glucohydrolase, EC 3.2.1.21
   H2O + CELB -> 2 beta-D-Glucose  (cytosol)
   Genes: 47715__SBML_DOThSBML_DOT__peg_._2007

10. 3-phospho-D-glyceroyl-phosphate:alpha-D-glucose-1-phosphate 6-phosphotransferase, EC 2.7.1.106
   H+ + Glucose-1-phosphate + 1,3-Bisphospho-D-glycerate <-> 3-Phosphoglycerate + alpha-D-glucose-1,6-biphosphate  (cytosol)
   Genes: 47715__SBML_DOThSBML_DOT__peg_._2350

11. Maltose-6'-phosphate 6-phosphoglucohydrolase, EC 3.2.1.122
   H2O + maltose-6-phosphate -> D-Glucose + D-glucose-6-phosphate  (cytosol)
   Genes: 47715__SBML_DOThSBML_DOT__peg_._1777 or 47715__SBML_DOThSBML_DOT__peg_._1798 or 47715__SBML_DOThSBML_DOT__peg_._605

12. cellobiose glucohydrolase, EC 3.2.1.21, 3.2.1.74
   H2O + CELB -> 2 D-Glucose  (cytosol)
   Genes: 47715__SBML_DOThSBML_DOT__peg_._2007

Genes: 47715__SBML_DOThSBML_DOT__peg_._1761, 47715__SBML_DOThSBML_DOT__peg_._1762, 47715__SBML_DOThSBML_DOT__peg_._581, 47715__SBML_DOThSBML_DOT__peg_._1828, 47715__SBML_DOThSBML_DOT__peg_._249, 47715__SBML_DOThSBML_DOT__peg_._2820, 47715__SBML_DOThSBML_DOT__peg_._2821, 47715__SBML_DOThSBML_DOT__peg_._2981, 47715__SBML_DOThSBML_DOT__peg_._2007, 47715__SBML_DOThSBML_DOT__peg_._2350, 47715__SBML_DOThSBML_DOT__peg_._2980, 47715__SBML_DOThSBML_DOT__peg_._1830, 47715__SBML_DOThSBML_DOT__peg_._1929, 47715__SBML_DOThSBML_DOT__peg_._1777, 47715__SBML_DOThSBML_DOT__peg_._1798, 47715__SBML_DOThSBML_DOT__peg_._605, 47715__SBML_DOThSBML_DOT__peg_._211

Subsystem: Starch and sucrose metabolism